One subsystem of Path2Models BMID000000140654, a genome-scale metabolic model of Methylobacterium extorquens (strain DSM 5838 / DM4): 7 reactions and 21 genes.
The model assigns no subsystems; reactions are grouped by the KEGG pathway of their KEGG reaction, so a group may be only a fragment of its pathway. Arrows are two-way because the pipeline did not curate directions.

reaction | equation | compartment | EC | gene rule | PMID
L-Glutamine amidohydrolase | H2O + L-glutamine zwitterion ⇌ NH4(+) + L-glutamate | intracellular | 1.4.1.13, 1.4.7.1, 3.5.1.2, 3.5.1.38, 4.3.3.6, 6.3.5.4, 6.3.5.5 | METD_RS14070 [METDI3156] or glnT [METDI2327] or METD_RS14075 [METDI3157] or glnA [METDI3158] or glnT [METDI4690] or MetaCyc_GJA1_578_MONOMER or MetaCyc_GJA1_1524_MONOMER or MetaCyc_GJA1_3086_MONOMER or MetaCyc_GJA1_3978_MONOMER or MetaCyc_GJA1_3979_MONOMER or MetaCyc_GJA1_5832_MONOMER | -
L-Glutamate:NADP+ oxidoreductase (deaminating) | H2O + NADP(+) + L-glutamate ⇌ H(+) + NH4(+) + 2-oxoglutarate + NADPH | intracellular | 1.4.1.13, 1.4.1.2, 1.4.1.3, 1.4.1.4 | METD_RS20350 [METDI4483] or METD_RS12555 [METDI2836] or gltB [METDI4057] or METD_RS18410 [METDI4058] or MetaCyc_GJA1_4402_MONOMER or MetaCyc_GJA1_3978_MONOMER or MetaCyc_GJA1_3979_MONOMER | -
L-glutamate:NAD+ oxidoreductase (deaminating) | H2O + NAD(+) + L-glutamate ⇌ H(+) + NADH(2-) + NH4(+) + 2-oxoglutarate | intracellular | 1.4.1.2, 1.4.1.3, 1.4.1.4 | METD_RS20350 [METDI4483] or METD_RS12555 [METDI2836] or gltB [METDI4057] or METD_RS18410 [METDI4058] | -
D-Glutamine amidohydrolase | NH4(+) + D-glutamate ⇌ D-glutamine + H2O | intracellular | 3.5.1.2, 3.5.1.35, 3.5.1.38 | METD_RS14070 [METDI3156] | -
glutamate racemase | L-glutamate ⇌ D-glutamate | intracellular | 5.1.1.3 | murI [METDI4005] or MetaCyc_GJA1_3927_MONOMER | -
UDP-N-acetylmuramoyl-L-alanine:D-glutamate ligase(ADP-forming) | H(+) + ADP + phosphate + UDP-N-acetylmuramoyl-L-alanyl-D-glutamate(4-) ⇌ UDP-N-acetylmuramoyl-L-alaninate(3-) + ATP + D-glutamate | intracellular | 6.3.2.9 | murD [METDI5685] or MetaCyc_GJA1_5593_MONOMER | -
UDP-N-acetylmuramate:L-alanine ligase (ADP-forming) | H(+) + UDP-N-acetylmuramoyl-L-alaninate(3-) + ADP + phosphate ⇌ ATP + L-alanine zwitterion + UDP-N-acetyl-alpha-D-muramate | intracellular | 6.3.2.8 | murC [METDI3712] or MetaCyc_GJA1_3637_MONOMER | -

Genes: METD_RS20350, METD_RS12555, gltB, METD_RS18410, MetaCyc_GJA1_4402_MONOMER, MetaCyc_GJA1_3978_MONOMER, MetaCyc_GJA1_3979_MONOMER, METD_RS14070, glnT, METD_RS14075, glnA, MetaCyc_GJA1_578_MONOMER, MetaCyc_GJA1_1524_MONOMER, MetaCyc_GJA1_3086_MONOMER, MetaCyc_GJA1_5832_MONOMER, murC, MetaCyc_GJA1_3637_MONOMER, murD, MetaCyc_GJA1_5593_MONOMER, murI, MetaCyc_GJA1_3927_MONOMER

Subsystem: D-Glutamine and D-glutamate metabolism